Path2Models BMID000000140842: Cysteine and methionine metabolism
Organism: Haemophilus influenzae (strain ATCC 51907 / DSM 11121 / KW20 / Rd)
30 reactions and 14 genes.
The model assigns no subsystems; reactions are grouped by the KEGG pathway of their KEGG reaction, so a group may be only a fragment of its pathway. Arrows are two-way because the pipeline did not curate directions.

1. ATP:L-aspartate 4-phosphotransferase (MNXR861_i), EC 2.7.2.4
   ATP + L-aspartate(1-) <-> 4-phosphonato-L-aspartic acid(2-) + ADP  (intracellular)
   Genes: HI0089

2. L-Aspartate-4-semialdehyde:NADP+ oxidoreductase (phosphorylating) (MNXR832_i), EC 1.2.1.11
   H(+) + 4-phosphonato-L-aspartic acid(2-) + NADPH <-> L-aspartate 4-semialdehyde + NADP(+) + phosphate  (intracellular)
   Genes: HI0646

3. L-Homoserine:NAD+ oxidoreductase (MNXR3044_i), EC 1.1.1.3
   H(+) + NADH(2-) + L-aspartate 4-semialdehyde <-> L-homoserine zwitterion + NAD(+)  (intracellular)
   Genes: HI0089

4. L-homoserine:NADP+ oxidoreductase (MNXR3045_i), EC 1.1.1.3
   H(+) + L-aspartate 4-semialdehyde + NADPH <-> L-homoserine zwitterion + NADP(+)  (intracellular)
   Genes: HI0089

5. Acetyl-CoA:L-homoserine O-acetyltransferase (MNXR3046_i), EC 2.3.1.31
   CoA + O-acetyl-L-homoserine zwitterion <-> acetyl-CoA(4-) + L-homoserine zwitterion  (intracellular)
   Genes: HI1263

6. acetyl-CoA:L-serine O-acetyltransferase (MNXR4808_i), EC 2.3.1.30
   CoA + O-acetyl-L-serine zwitterion <-> acetyl-CoA(4-) + L-serine  (intracellular)
   Genes: HI0606

7. L-Serine hydro-lyase (MNXR4815_i), EC 4.3.1.17
   2-aminoacrylic acid + H2O <-> L-serine  (intracellular)
   Genes: HI0288

8. Methylthioadenosine methylthioribohydrolase (MNXR55735_i), EC 3.2.2.16, 3.2.2.9
   adenine + 5-S-methyl-5-thio-alpha-D-ribofuranose <-> 5'-S-methyl-5'-thioadenosine + H2O  (intracellular)
   Genes: HI1216

9. L-cystathionine L-homocysteine-lyase (deaminating; pyruvate-forming) (MNXR1361_i), EC 4.4.1.8
   H2O + L-cystathionine dizwitterion <-> homocysteine zwitterion + NH4(+) + pyruvate  (intracellular)
   Genes: HI0122

10. 5-Methyltetrahydropteroyltri-L-glutamate:L-homocysteine S-methyltransferase (MNXR7613_i), EC 2.1.1.14
   homocysteine zwitterion + 5-methyltetrahydropteroyltri-L-glutamate(4-) <-> tetrahydropteroyltri-L-glutamate(4-) + L-methionine zwitterion  (intracellular)
   Genes: HI1702

11. ATP:L-methionine S-adenosyltransferase (MNXR3487_i), EC 2.5.1.6
   H2O + ATP + L-methionine zwitterion <-> diphosphate(3-) + S-adenosyl-L-methionine + phosphate  (intracellular)
   Genes: HI1172

12. S-Adenosyl-L-methionine:DNA (cytosine-5-)-methyltransferase (MNXR59724_i), EC 2.1.1.37
   H(+) + a DNA 5-methylcytosine + S-adenosyl-L-homocysteine <-> DNA-Cytosines + S-adenosyl-L-methionine  (intracellular)
   Genes: HI1041

13. S-Adenosyl-L-methionine:L-homocysteine S-methyltransferase (MNXR2929_i), EC 2.1.1.-, 2.1.1.10
   H(+) + S-adenosyl-L-homocysteine + L-methionine zwitterion <-> homocysteine zwitterion + S-adenosyl-L-methionine  (intracellular)
   Genes: HI1702

14. S-(5-deoxy-D-ribos-5-yl)-L-homocysteine homocysteine-lyase [(4S)-4,5-dihydroxypentan-2,3-dione-forming] (MNXR4623_i), EC 4.4.1.21
   homocysteine zwitterion + (S)-4,5-dihydroxypentane-2,3-dione <-> S-(5-deoxy-D-ribos-5-yl)-L-homocysteine zwitterion  (intracellular)
   Genes: HI0491

15. S-Adenosyl-L-homocysteine homocysteinylribohydrolase (MNXR579_i), EC 3.2.2.9
   adenine + S-(5-deoxy-D-ribos-5-yl)-L-homocysteine zwitterion <-> S-adenosyl-L-homocysteine + H2O  (intracellular)
   Genes: HI1216

16. O4-succinyl-L-homoserine:hydrogen sulfide S-(3-amino-3-carboxypropyl)transferase (MNXR32404_i), EC 2.5.1.-, 2.5.1.48, 4.2.99.9
   O-succinyl-L-homoserinate(1-) + hydrogen sulfide <-> homocysteine zwitterion + succinate(2-)  (intracellular)
   Genes: HI0086

17. O-acetyl-L-homoserine acetate-lyase (L-homocysteine forming) (MNXR14935_i), EC 2.5.1.49
   H(+) + thioredoxin + trioxidosulfanidosulfate(1-) + O-acetyl-L-homoserine zwitterion <-> homocysteine zwitterion + thioredoxin disulfide + acetate + HSO(3)(-)  (intracellular)
   Genes: HI0086

18. O3-acetyl-L-serine:hydrogen-sulfide 2-amino-2-carboxyethyltransferase (MNXR30965_i), EC 2.5.1.47, 2.5.1.49, 2.5.1.65, 4.2.99.8
   acetate + L-cysteine zwitterion <-> O-acetyl-L-serine zwitterion + hydrogen sulfide  (intracellular)
   Genes: HI1103

19. L-Cysteine hydrogen-sulfide-lyase (deaminating; pyruvate-forming) (MNXR32753_i), EC 4.1.99.1, 4.4.1.1, 4.4.1.8
   H2O + L-cysteine zwitterion <-> H(+) + NH4(+) + pyruvate + hydrogen sulfide  (intracellular)
   Genes: HI0122

20. O-acetyl-L-homoserine:hydrogen sulfide S-(3-amino-3-carboxypropyl)transferase (MNXR30666_i), EC 2.5.1.49, 4.2.99.10, 4.2.99.8
   O-acetyl-L-homoserine zwitterion + hydrogen sulfide <-> homocysteine zwitterion + acetate  (intracellular)
   Genes: HI0086

21. O-Acetyl-L-homoserine succinate-lyase (adding cysteine) (MNXR3488_i), EC 2.5.1.48, 2.5.1.49, 4.2.99.9
   H(+) + acetate + L-cystathionine dizwitterion <-> L-cysteine zwitterion + O-acetyl-L-homoserine zwitterion  (intracellular)
   Genes: HI0086

22. L-cysteine:2-oxoglutarate aminotransferase (MNXR1357_i), EC 2.6.1.1
   2-oxoglutarate + L-cysteine zwitterion <-> 3-mercaptopyruvate + glutamate(1-)  (intracellular)
   Genes: HI1617

23. L-Cysteine:2-oxoglutarate aminotransferase (MNXR30967_i), EC 2.6.1.1, 2.6.1.3
   2-oxoglutarate + L-cysteine zwitterion <-> 3-mercaptopyruvate + L-glutamate  (intracellular)
   Genes: HI1617

24. L-cysteate:2-oxoglutarate aminotransferase (MNXR31786_i), EC 2.6.1.1
   2-oxoglutarate + L-cysteate(1-) <-> 3-sulfonatopyruvate(2-) + L-glutamate  (intracellular)
   Genes: HI1617

25. 3-sulfino-L-alanine:2-oxoglutarate aminotransferase (MNXR54915_i), EC 2.6.1.-, 2.6.1.1
   2-oxoglutarate + 3-sulfino-L-alanine <-> 3-sulfinyl-pyruvate + L-glutamate  (intracellular)
   Genes: HI1617

26. O-Succinyl-L-homoserine succinate-lyase (adding cysteine) (MNXR4843_i), EC 2.5.1.48, 4.2.99.9
   H(+) + succinate(2-) + L-cystathionine dizwitterion <-> L-cysteine zwitterion + O-succinyl-L-homoserinate(1-)  (intracellular)
   Genes: HI0086

27. O-Succinyl-L-homoserine succinate-lyase (deaminating; 2-oxobutanoate-forming) (MNXR4845_i), EC 2.5.1.48, 4.2.99.9
   H(+) + H2O + O-succinyl-L-homoserinate(1-) <-> 2 H(+) + NH4(+) + 2-oxobutanoate + succinate(2-)  (intracellular)
   Genes: HI0086

28. L-Cystine L-Cysteine-lyase (deaminating) (MNXR1351_i), EC 4.4.1.1, 4.4.1.8
   H2O + L-cystine zwitterion <-> NH4(+) + pyruvate + 3-disulfanyl-L-alanine zwitterion  (intracellular)
   Genes: HI0122

29. 5-Methyltetrahydrofolate:L-homocysteine S-methyltransferase (MNXR3495_i), EC 2.1.1.13, 2.1.1.14
   L-methionine zwitterion + (6S)-5,6,7,8-tetrahydrofolate <-> homocysteine zwitterion + 5-methyltetrahydrofolate(2-)  (intracellular)
   Genes: HI1702

30. Trimethylaminoacetate:L-homosysteine S-methyltransferase (MNXR949_i), EC 2.1.1.5
   homocysteine zwitterion + betaine <-> N,N-dimethylglycine zwitterion + L-methionine zwitterion  (intracellular)
   Genes: HI1702